One subsystem of Supplementary_file_-_S4 (zoey-rw/soil_microbe_GEMs), a genome-scale metabolic model of an organism or community that the file does not name: 14 reactions and 31 genes.

1. D-phenylalanine:acceptor oxidoreductase (deaminating), EC 1.4.99.1
   H2O + Acceptor + D-Phenylalanine → Reduced acceptor + NH3 + Phenylpyruvate  (cytoplasm)
   Genes: bll4301 or bll6812 or blr2222

2. D-Phenylalanine:2-oxoglutarate aminotransferase, EC 2.6.1.21
   2-Oxoglutarate + D-Phenylalanine ⇌ D-Glutamate + Phenylpyruvate  (cytoplasm)
   Genes: bll7596

3. L-phenylalanine:oxygen oxidoreductase (decarboxylating), EC 1.11.1.21
   O2 + L-Phenylalanine → H2O + CO2 + 2-Phenylacetamid  (cytoplasm)
   Genes: blr0778

4. 2-phenylacetamide amidohydrolase, EC 3.5.1.4
   H2O + 2-Phenylacetamid → NH3 + Phenylacetic acid  (cytoplasm)
   Genes: bll0198 or bll0246 or bll2914 or bll3874 or bll5806 or bll6733 or blr0973 or blr7896

5. Phenylacetate:CoA ligase, EC 6.2.1.30
   CoA + ATP + Phenylacetic acid → AMP + Diphosphate + Phenylacetyl-CoA  (cytoplasm)
   Genes: blr2897 or blr5969

6. phenylacetyl-CoA:oxygen oxidoreductase (1,2-epoxidizing)
   5 H+ + NADPH + O2 + Phenylacetyl-CoA → H2O + NADP+ + 2-(1,2-Epoxy-1,2-dihydrophenyl)acetyl-CoA  (cytoplasm)
   Genes: blr2891 and blr2893 and blr2894 and blr2895 and bsr2892

7. 2-(1,2-epoxy-1,2-dihydrophenyl)acetyl-CoA isomerase
   2-(1,2-Epoxy-1,2-dihydrophenyl)acetyl-CoA ⇌ 4 H+ + 2-Oxepin-2(3H)-ylideneacetyl-CoA  (cytoplasm)
   Genes: bll0143 or blr2230 or blr2943

8. 2-oxepin-2(3H)-ylideneacetyl-CoA hydrolyase, EC 3.3.2.12
   H2O + 2-Oxepin-2(3H)-ylideneacetyl-CoA → 3-Oxo-5,6-dehydrosuberyl-CoA semialdehyde  (cytoplasm)

9. 3-oxo-5,6-dehydrosuberyl-CoA semialdehyde:NADP+ oxidoreductase, EC 1.17.1.7
   H2O + NADP+ + 3-Oxo-5,6-dehydrosuberyl-CoA semialdehyde → 2 H+ + NADPH + 3-Oxo-5,6-dehydrosuberyl-CoA  (cytoplasm)

10. 2,3-didehydroadipoyl-CoA:acetyl-CoA C-didehydroadipoyltransferase, EC 2.3.1.223
   CoA + 3-Oxo-5,6-dehydrosuberyl-CoA → Acetyl-CoA + 2,3-dehydroadipyl-CoA  (cytoplasm)
   Genes: bll0143 or blr2230 or blr2943

11. (3S)-3-hydroxyacyl-CoA hydro-lyase, EC 4.2.1.17
   H2O + 2,3-dehydroadipyl-CoA → (3S)-3-Hydroxyadipyl-CoA  (cytoplasm)
   Genes: bll3036 or blr3445 or blr3956 or blr7268

12. (S)-3-hydroxyacyl-CoA:NAD+ oxidoreductase, EC 1.1.1.35
   NAD+ + (3S)-3-Hydroxyadipyl-CoA → H+ + NADH + 3-Oxoadipyl-CoA  (cytoplasm)
   Genes: bll6223 or blr1379 or blr6087

13. Succinyl-CoA:acetyl-CoA C-acyltransferase; beta-ketoadipyl-CoA thiolase, EC 2.3.1.16, 2.3.1.174
   CoA + 3-Oxoadipyl-CoA → Succinyl-CoA + Acetyl-CoA  (cytoplasm)

14. Phenylacetyl CoA thioesterase, EC 3.1.2, 3.1.2.-, 3.1.2.20
   H2O + Phenylacetyl-CoA → H+ + CoA + Phenylacetic acid  (cytoplasm)
   Genes: blr2896

Subsystem: bja00360